Cardiolipin Biosynthesis CL(a-13:0/i-13:0/i-15:0/22:0) (PW387151)

Organism: Homo sapiens
Category: Metabolic

Reactions among these elements
1. Dihydroxyacetone phosphate + NADH => Glycerol 3-phosphate + NAD; enzyme: Glycerol-3-phosphate dehydrogenase [NAD(+)], cytoplasmic (GPD1)
2. Anteisotridecanoyl-CoA + Glycerol 3-phosphate => Coenzyme A + LysoPA(a-13:0/0:0); enzyme: Glycerol-3-phosphate acyltransferase (GPAM)
3. LysoPA(a-13:0/0:0) + Isotridecanoyl-CoA => PA(a-13:0/i-13:0) + Coenzyme A; enzyme: 1-Acyl-sn-glycerol-3-phosphate acyltransferase epsilon (AGPAT5)
4. Cytidine triphosphate + PA(a-13:0/i-13:0) => Pyrophosphate + CDP-DG(a-13:0/i-13:0); enzyme: Phosphatidate cytidylyltransferase 2 (CDS2)
5. CDP-DG(a-13:0/i-13:0) + Glycerol 3-phosphate => PGP(a-13:0/i-13:0) + Cytidine monophosphate; enzyme: CDP-diacylglycerol--glycerol-3-phosphate 3-phosphatidyltransferase, mitochondrial (PGS1)

Proteins
Glycerol-3-phosphate dehydrogenase [NAD(+)], cytoplasmic (GPD1, P21695); 1-Acyl-sn-glycerol-3-phosphate acyltransferase epsilon (AGPAT5, Q9NUQ2); Phosphatidate cytidylyltransferase 2 (CDS2, O95674); CDP-diacylglycerol--glycerol-3-phosphate 3-phosphatidyltransferase, mitochondrial (PGS1, Q32NB8); Phosphatidylglycerophosphatase and protein-tyrosine phosphatase 1 (PTPMT1, Q8WUK0); Cardiolipin synthase (CRLS1, Q9UJA2); Glycerol-3-phosphate acyltransferase

Genes in the diagram
GPAM

Metabolites
Anteisotridecanoyl-CoA; CDP-DG(a-13:0/i-13:0); Coenzyme A; Cytidine monophosphate; Cytidine triphosphate; Dihydroxyacetone phosphate; Glycerol 3-phosphate; Hydrogen Ion; Isotridecanoyl-CoA; LysoPA(a-13:0/0:0); NAD; NADH; PA(a-13:0/i-13:0); PG(16:0/16:0); PGP(a-13:0/i-13:0); Phosphate; Pyrophosphate; Water

Summary
Cardiolipin (CL) is an important component of the inner mitochondrial membrane where it constitutes about 20% of the total lipid composition. It is essential for the optimal function of numerous enzymes that are involved in mitochondrial energy metabolism (Wikipedia). Cardiolipin biosynthesis occurs mainly in the mitochondria, but there also exists an alternative synthesis route for CDP-diacylglycerol that takes place in the endoplasmic reticulum. This second route may supplement this pathway. All membrane-localized enzymes are coloured dark green in the image. First, dihydroxyacetone phosphate (or glycerone phosphate) from glycolysis is used by the cytosolic enzyme glycerol-3-phosphate dehydrogenase [NAD(+)] to synthesize sn-glycerol 3-phosphate. Second, the mitochondrial outer membrane enzyme glycerol-3-phosphate acyltransferase esterifies an acyl-group to the sn-1 position of sn-glycerol 3-phosphate to form 1-acyl-sn-glycerol 3-phosphate (lysophosphatidic acid or LPA). Third, the enzyme 1-acyl-sn-glycerol-3-phosphate acyltransferase converts LPA into phosphatidic acid (PA or 1,2-diacyl-sn-glycerol 3-phosphate) by esterifying an acyl-group to the sn-2 position of the glycerol backbone. PA is then transferred to the inner mitochondrial membrane to continue cardiolipin synthesis. Fourth, magnesium-dependent phosphatidate cytidylyltransferase catalyzes the conversion of PA into CDP-diacylglycerol. Fifth, CDP-diacylglycerol--glycerol-3-phosphate 3-phosphatidyltransferase synthesizes phosphatidylglycerophosphate (PGP). Sixth, phosphatidylglycerophosphatase and protein-tyrosine phosphatase dephosphorylates PGP to form phosphatidylglycerol (PG). Last, cardiolipin synthase catalyzes the synthesis of cardiolipin by transferring a phosphatidyl group from a second CDP-diacylglycerol to PG. It requires a divalent metal cation cofactor.

References
PMID 16678169, PMID 21173190, PMID 22409430, PMID 18238778, PMID 16460752